Path2Models BMID000000142715: Terpenoid backbone biosynthesis
Organism: Desulfitobacterium dehalogenans (strain ATCC 51507 / DSM 9161 / JW/IU-DC1)
17 reactions and 17 genes.
The model assigns no subsystems; reactions are grouped by the KEGG pathway of their KEGG reaction, so a group may be only a fragment of its pathway. Arrows are two-way because the pipeline did not curate directions.

reaction | equation | compartment | EC | gene rule | PMID
Acetyl-CoA:acetyl-CoA C-acetyltransferase | CoA + acetoacetyl-CoA(4-) <-> 2 acetyl-CoA(4-) | intracellular | 2.3.1.16, 2.3.1.9 | Desde_0524 or Desde_0528 or Desde_2308 or Desde_2981 or Desde_3604 | -
1-Deoxy-D-xylulose-5-phosphate pyruvate-lyase (carboxylating) | H(+) + pyruvate + D-glyceraldehyde 3-phosphate <-> CO(2) + 1-deoxy-D-xylulose 5-phosphate(2-) | intracellular | 2.2.1.7 | Desde_2919 | -
1-Deoxy-D-xylulose-5-phosphate isomeroreductase | H(+) + NADPH + 1-deoxy-D-xylulose 5-phosphate(2-) <-> 2-C-methyl-D-erythritol 4-phosphate(2-) + NADP(+) | intracellular | 1.1.1.267 | Desde_3102 | -
CTP: 2-C-Methyl-D-erythritol 4-phosphate cytidylyltransferase | H(+) + diphosphate(3-) + 4-CDP-2-C-methyl-D-erythritol(2-) <-> H(+) + 2-C-methyl-D-erythritol 4-phosphate(2-) + CTP(3-) | intracellular | 2.7.7.60 | Desde_0397 | -
dimethyallyl diphosphate:NADP+ oxidoreductase | Dimethylallyl diphosphate + H2O + NADP(+) <-> H(+) + NADPH + 1-hydroxy-2-methyl-2-(E)-butenyl 4-diphosphate | intracellular | 1.17.1.2 | Desde_2831 | -
(E)-4-hydroxy-3-methylbut-2-en-1-yl-diphosphate:oxidized ferredoxin oxidoreductase (hydrating) | H(+) + 2-C-methyl-D-erythritol 2,4-cyclic diphosphate(2-) + 2 reduced ferredoxin <-> 2 oxidized ferredoxin + H2O + 1-hydroxy-2-methyl-2-(E)-butenyl 4-diphosphate | intracellular | 1.17.7.1 | Desde_3100 | -
R08210 | Dimethylallyl diphosphate + H2O + NAD(+) <-> H(+) + NADH(2-) + 1-hydroxy-2-methyl-2-(E)-butenyl 4-diphosphate | intracellular | 1.17.1.2 | Desde_2831 | -
isopentenyl-diphosphate:NAD(P)+ oxidoreductase | H2O + NADP(+) + Isopentenyl diphosphate <-> H(+) + NADPH + 1-hydroxy-2-methyl-2-(E)-butenyl 4-diphosphate | intracellular | 1.17.1.2 | Desde_2831 | -
isopentenyl-diphosphate:NAD+ oxidoreductase | H2O + NAD(+) + Isopentenyl diphosphate <-> H(+) + NADH(2-) + 1-hydroxy-2-methyl-2-(E)-butenyl 4-diphosphate | intracellular | 1.17.1.2 | Desde_2831 | -
ATP:4-(Cytidine 5'-diphospho)-2-C-methyl-D-erythritol 2-phosphotransferase | H(+) + 4-CDP-2-C-methyl-D-erythritol 2-phosphate + ADP <-> 4-CDP-2-C-methyl-D-erythritol(2-) + ATP | intracellular | 2.7.1.148 | Desde_0078 | -
2-Phospho-4-(cytidine 5'-diphospho)-2-C-methyl-D-erythritol CMP-lyase (cyclizing) | 4-CDP-2-C-methyl-D-erythritol 2-phosphate <-> 2-C-methyl-D-erythritol 2,4-cyclic diphosphate(2-) + CMP | intracellular | 4.6.1.12 | Desde_0398 | -
GPPSYN-RXN | Dimethylallyl diphosphate + Isopentenyl diphosphate <-> Geranyl diphosphate + diphosphate(3-) | intracellular | 2.5.1.1, 2.5.1.10, 2.5.1.29 | Desde_2922 | -
Geranyl-diphosphate:isopentenyl-diphosphate geranyltrans-transferase | Geranyl diphosphate + Isopentenyl diphosphate <-> diphosphate(3-) + Farnesyl diphosphate | intracellular | 2.5.1.1, 2.5.1.10, 2.5.1.29 | Desde_2922 | -
(2E,6E)-farnesyl-diphosphate:isopentenyl-diphosphate cistransferase (adding 8 isopentenyl units) | Farnesyl diphosphate + 8 Isopentenyl diphosphate <-> 8 diphosphate(3-) + Undecaprenyl diphosphate | intracellular | 2.5.1.31 | Desde_3105 | -
trans,trans-Farnesyl-diphosphate:isopentenyl-diphosphate farnesyltranstransferase | Farnesyl diphosphate + Isopentenyl diphosphate <-> diphosphate(3-) + Geranylgeranyl diphosphate | intracellular | 2.5.1.29 | Desde_2922 | -
(2E,6E)-farnesyl-diphosphate:isopentenyl-diphosphate farnesyltranstransferase (adding 4 isopentenyl units) | Farnesyl diphosphate + 4 Isopentenyl diphosphate <-> 4 diphosphate(3-) + all-trans-Heptaprenyl diphosphate | intracellular | 2.5.1.30 | Desde_1402 or Desde_2807 | -
CAAX protease | H2O + S-Farnesyl protein <-> a peptide + Protein C-terminal S-farnesyl-L-cysteine | intracellular | 3.4.22.-, 3.4.24.84 | Desde_2399 | -

Genes: Desde_0524, Desde_0528, Desde_2308, Desde_2981, Desde_3604, Desde_2919, Desde_3102, Desde_0397, Desde_0078, Desde_0398, Desde_3100, Desde_2831, Desde_2922, Desde_3105, Desde_1402, Desde_2807, Desde_2399